A KEGG organism pathway
Organism: Sulfitobacter sp. OXR-159 (Prokaryotes > Bacteria > Alphaproteobacteria > Sulfitobacter)
The steps and any description are KEGG's general ones. This genome's genes are matched to them by orthology.
Only part of this genome's gene assignments is listed here.

Genes
* rpoB (T8A63_02480): DNA-directed RNA polymerase subunit beta [K03043; EC 2.7.7.6]
* rpoC (T8A63_02485): DNA-directed RNA polymerase subunit beta' [K03046; EC 2.7.7.6]
* rpoZ (T8A63_17125): DNA-directed RNA polymerase subunit omega [K03060; EC 2.7.7.6]

Name of this pathway: RNA polymerase - Sulfitobacter sp. OXR-159
KEGG pathway sulq03020
Class: Genetic Information Processing > Transcription
